Beta oxidation of di-unsaturated fatty acids (n-6) (mitochondrial) in Homo sapiens
Subsystem of blankName (saracardoso/Metabolic_Models), a genome-scale metabolic model of Homo sapiens. It holds 19 reactions and 16 genes.

reaction | equation | compartment | EC | gene rule | PMID
MAR03275 | FAD + linoleoyl-CoA => FADH2 + trans,cis,cis-2,9,12-octadecatrienoyl-CoA | mitochondria | 1.3.8.7, 1.3.8.8, 1.3.8.9, 1.3.99.- | ACADVL or ACADL or ACADM or ACAD9 | 8973539, 10407780, 11356167
MAR03277 | H2O + trans,cis,cis-2,9,12-octadecatrienoyl-CoA => (3S)-3-hydroxylinoleoyl-CoA | mitochondria | 4.2.1.17 | HADHA and EHHADH and ECHS1 | 9920399, 10407780, 7923814, 9568246
MAR03278 | (3S)-3-hydroxylinoleoyl-CoA + NAD+ => 3-oxolinoleoyl-CoA + H+ + NADH | mitochondria | 1.1.1.35, 1.1.1.211 | HSD17B10 and HADHA and HADH | 7846063
MAR03279 | 3-oxolinoleoyl-CoA + CoA => acetyl-CoA + cis,cis-palmito-7,10-dienoyl-CoA | mitochondria | 2.3.1.16, 1.1.1.211 | HADHA and HADHB and ACAA2 | 10407780, 9920399, 7923814, 9568246
MAR03280 | cis,cis-palmito-7,10-dienoyl-CoA + FAD => FADH2 + trans,cis,cis-2,7,10-hexadecatrienoyl-CoA | mitochondria | 1.3.8.7, 1.3.8.8, 1.3.8.9, 1.3.99.- | ACADVL or ACADL or ACADM or ACAD9 | 8973539, 10407780, 11356167
MAR03281 | H2O + trans,cis,cis-2,7,10-hexadecatrienoyl-CoA => (3S)-3-hydroxy-cis,cis-palmito-7,10-dienoyl-CoA | mitochondria | 4.2.1.17 | HADHA and EHHADH and ECHS1 | 9920399, 9568246, 7923814, 10407780, 7775433, 10407780
MAR03282 | (3S)-3-hydroxy-cis,cis-palmito-7,10-dienoyl-CoA + NAD+ => 3-oxo-cis,cis-7,10-hexadecadienoyl-CoA + H+ + NADH | mitochondria | 1.1.1.35, 1.1.1.211 | HSD17B10 and HADHA and HADH | 10407780, 7775433
MAR03283 | 3-oxo-cis,cis-7,10-hexadecadienoyl-CoA + CoA => acetyl-CoA + cis,cis-myristo-5,8-dienoyl-CoA | mitochondria | 2.3.1.16, 1.1.1.211 | HADHA and HADHB and ACAA2 | 10407780, 9568246, 7923814, 9920399, 7775433, 10407780
MAR03284 | cis,cis-myristo-5,8-dienoyl-CoA + FAD => FADH2 + trans-2-cis,cis-5,8-tetradecatrienoyl-CoA | mitochondria | 1.3.8.7, 1.3.8.8, 1.3.8.9, 1.3.99.- | ACADVL or ACADL or ACADM or ACAD9 | 8973539, 10407780, 11356167
MAR03285 | H2O + trans-2-cis,cis-5,8-tetradecatrienoyl-CoA => 3(S)-hydroxy-(5Z,8Z)-tetradecadienoyl-CoA | mitochondria | 4.2.1.17 | HADHA and EHHADH and ECHS1 | -
MAR03286 | 3(S)-hydroxy-(5Z,8Z)-tetradecadienoyl-CoA + NAD+ => 3-oxo-cis,cis-5,8-tetradecadienoyl-CoA + H+ + NADH | mitochondria | 1.1.1.35, 1.1.1.211 | HSD17B10 and HADHA and HADH | -
MAR03287 | 3-oxo-cis,cis-5,8-tetradecadienoyl-CoA + CoA => acetyl-CoA + cis,cis-3,6-dodecadienoyl-CoA | mitochondria | 2.3.1.16, 1.1.1.211 | HADHA and HADHB and ACAA2 | -
MAR03288 | cis,cis-3,6-dodecadienoyl-CoA => trans,cis-lauro-2,6-dienoyl-CoA | mitochondria | 5.3.3.8, 5.3.3.- | ECH1 or ECI1 or ECI2 or EHHADH | 10407780
MAR03290 | H2O + trans,cis-lauro-2,6-dienoyl-CoA => (3S)-3-hydroxydodec-cis-6-enoyl-CoA | mitochondria | 4.2.1.17 | HADHA and EHHADH and ECHS1 | 9920399, 10407780, 7923814, 9568246
MAR03292 | (3S)-3-hydroxydodec-cis-6-enoyl-CoA + NAD+ => 3-oxolaur-6-cis-enoyl-CoA + H+ + NADH | mitochondria | 1.1.1.35, 1.1.1.211 | HSD17B10 and HADHA and HADH | -
MAR03293 | 3-oxolaur-6-cis-enoyl-CoA + CoA => 4-cis-decenoyl-CoA + acetyl-CoA | mitochondria | 2.3.1.16, 1.1.1.211 | HADHA and HADHB and ACAA2 | 7923814, 9920399, 10407780, 9568246
MAR03294 | 4-cis-decenoyl-CoA + FAD => 2-trans-4-cis-decadienoyl-CoA + FADH2 | mitochondria | 1.3.8.7, 1.3.8.8, 1.3.8.9, 1.3.99.- | ACADVL or ACADL or ACADM or ACAD9 | 8973539, 10407780, 11356167
MAR03296 | 2-trans-4-cis-decadienoyl-CoA + H+ + NADH => NAD+ + trans-3-decenoyl-CoA | mitochondria | 1.3.1.34 | DECR1 or DECR2 | 7775433, 11356164
MAR03298 | (2E)-decenoyl-CoA <=> trans-3-decenoyl-CoA | mitochondria | 5.3.3.8 | ECI1 or ECI2 | 11356164, 7775433

Genes: ACADVL, ACADL, ACADM, ACAD9, HADHA, EHHADH, ECHS1, HSD17B10, HADH, HADHB, ACAA2, ECH1, ECI1, ECI2, DECR1, DECR2